Sphingolipid metabolism - Burkholderia thailandensis MSMB59
KEGG pathway btv00600
Organism: Burkholderia thailandensis MSMB59 (Prokaryotes > Bacteria > Betaproteobacteria > Burkholderia)
Derived from the reference map by orthology, which does not show that the pathway is active here.
Class: Metabolism > Lipid metabolism

[Reactions]
  N-Acylsphingosine => Glucosylceramide. UDP-glucose + N-Acylsphingosine <=> UDP + Glucosylceramide (R01497, EC 2.4.1.80). Catalysed by ceramide glucosyltransferase: BTHA_169, BTHA_1557.
  Sphingosine 1-phosphate => Ethanolamine phosphate. Sphingosine 1-phosphate <=> Ethanolamine phosphate + Hexadecenal (R06516, EC 4.1.2.27). Catalysed by sphinganine-1-phosphate aldolase: BTHA_4776, BTHA_4774.
  Sphinganine 1-phosphate => Ethanolamine phosphate. Sphinganine 1-phosphate <=> Ethanolamine phosphate + Hexadecanal (R02464, EC 4.1.2.27). Catalysed by sphinganine-1-phosphate aldolase: BTHA_4776, BTHA_4774.
  Gangliotriaosylceramide-II3 sulfate => Lactosylceramide sulfate. Gangliotriaosylceramide-II3 sulfate + H2O <=> Lactosylceramide sulfate + N-Acetyl-D-galactosamine (R12963, EC 3.2.1.52). Catalysed by hexosaminidase: chb (BTHA_3532).
  Globoside => alpha-D-Galactosyl-(1->4)-beta-D-galactosyl-(1->4)-beta-D-glucosyl-(1<->1)-ceramide. alpha-D-Galactosyl-(1->4)-beta-D-galactosyl-(1->4)-beta-D-glucosyl-(1<->1)-ceramide + N-Acetyl-D-galactosamine <=> Globoside + H2O (R04184, EC 3.2.1.52). Catalysed by hexosaminidase: chb.
  N-Acetyl-D-galactosaminyl-(N-acetylneuraminyl)-D-galactosyl-D-glucosylceramide => GM3. N-Acetyl-D-galactosaminyl-(N-acetylneuraminyl)-D-galactosyl-D-glucosylceramide + H2O <=> GM3 + N-Acetyl-D-galactosamine (R04586, EC 3.2.1.52). Catalysed by hexosaminidase: chb.
  GA2 => Lactosylceramide. GA2 + H2O <=> Lactosylceramide + N-Acetyl-D-galactosamine (R03492, EC 3.2.1.52). Catalysed by hexosaminidase: chb.

[Compounds on the reference map, across all species]
L-Serine; Palmitoyl-CoA; N-Acylsphingosine; Sphingosine; Ethanolamine phosphate; Sphingomyelin; Sphinganine; Sphinganine 1-phosphate; Glucosylceramide; Lactosylceramide; Psychosine; Galactosylceramide; 3-Dehydrosphinganine; Ceramide 1-phosphate; D-Glucosylsphingosine; Globoside; Lactosylceramide sulfate; Sphingosyl-phosphocholine; GM3; alpha-D-Galactosyl-(1->4)-beta-D-galactosyl-(1->4)-beta-D-glucosyl-(1<->1)-ceramide; N-Acetyl-D-galactosaminyl-(N-acetylneuraminyl)-D-galactosyl-D-glucosylceramide; D-Galactosyl-N-acetyl-D-galactosaminyl-(N-acetylneuraminyl)-D-galactosyl-D-glucosylceramide; Ceramide 2-aminoethylphosphonate; Ceramide phosphoethanolamine; Sphingosine 1-phosphate; Sulfatide; Digalactosylceramide; Digalactosylceramide sulfate; GM4; GA2; GA1; Dihydroceramide; Phytosphingosine; Phytoceramide; Gangliotriaosylceramide-II3 sulfate

[Related pathways]
  Glycine, serine and threonine metabolism
